Cardiolipin Biosynthesis CL(15:0/18:0/a-21:0/a-21:0) (SMP0299869)

Organism: Mus musculus
Category: Metabolite Pathway / Metabolic

Summary:
Cardiolipin (CL) is an important component of the inner mitochondrial membrane where it constitutes about 20% of the total lipid composition. It is essential for the optimal function of numerous enzymes that are involved in mitochondrial energy metabolism (Wikipedia). Cardiolipin biosynthesis occurs mainly in the mitochondria, but there also exists an alternative synthesis route for CDP-diacylglycerol that takes place in the endoplasmic reticulum. This second route may supplement this pathway. All membrane-localized enzymes are coloured dark green in the image. First, dihydroxyacetone phosphate (or glycerone phosphate) from glycolysis is used by the cytosolic enzyme glycerol-3-phosphate dehydrogenase [NAD(+)] to synthesize sn-glycerol 3-phosphate. Second, the mitochondrial outer membrane enzyme glycerol-3-phosphate acyltransferase esterifies an acyl-group to the sn-1 position of sn-glycerol 3-phosphate to form 1-acyl-sn-glycerol 3-phosphate (lysophosphatidic acid or LPA). Third, the enzyme 1-acyl-sn-glycerol-3-phosphate acyltransferase converts LPA into phosphatidic acid (PA or 1,2-diacyl-sn-glycerol 3-phosphate) by esterifying an acyl-group to the sn-2 position of the glycerol backbone. PA is then transferred to the inner mitochondrial membrane to continue cardiolipin synthesis. Fourth, magnesium-dependent phosphatidate cytidylyltransferase catalyzes the conversion of PA into CDP-diacylglycerol. Fifth, CDP-diacylglycerol--glycerol-3-phosphate 3-phosphatidyltransferase synthesizes phosphatidylglycerophosphate (PGP). Sixth, phosphatidylglycerophosphatase and protein-tyrosine phosphatase dephosphorylates PGP to form phosphatidylglycerol (PG). Last, cardiolipin synthase catalyzes the synthesis of cardiolipin by transferring a phosphatidyl group from a second CDP-diacylglycerol to PG. It requires a divalent metal cation cofactor.

Proteins:
Glycerol-3-phosphate dehydrogenase [NAD(+)], cytoplasmic (Gpd1, P13707); Glycerol-3-phosphate dehydrogenase [NAD(+)], cytoplasmic (Gpd1, Q5DTS5); 1-Acyl-sn-glycerol-3-phosphate acyltransferase epsilon (Agpat5, Q9D1E8); 1-acyl-sn-glycerol-3-phosphate acyltransferase epsilon (Agpat5, Q8CGN6); Phosphatidate cytidylyltransferase 2 (Cds2, Q99L43); Phosphatidate cytidylyltransferase 2 (Cds2, Q6NSU1); CDP-diacylglycerol--glycerol-3-phosphate 3-phosphatidyltransferase, mitochondrial (Pgs1, Q8BHF7); CDP-diacylglycerol--glycerol-3-phosphate 3-phosphatidyltransferase, mitochondrial (Pgs1, Q8R4R7); Phosphatidylglycerophosphatase and protein-tyrosine phosphatase 1 (Ptpmt1, Q66GT5); Phosphatidylglycerophosphatase and protein-tyrosine phosphatase 1 (Ptpmt1, Q9D622); Glycerol-3-phosphate acyltransferase; Cardiolipin synthase

Genes in the diagram:
Gpam, Crls1

Metabolites:
CDP-DG(15:0/15:0); Coenzyme A; Cytidine monophosphate; Cytidine triphosphate; Dihydroxyacetone phosphate; Glycerol 3-phosphate; Hydrogen Ion; LysoPA(15:0/0:0); NAD; NADH; Oleoyl-CoA; PA(15:0/15:0); PG(16:0/16:0); PGP(15:0/15:0); Phosphate; Pyrophosphate; Tetradecanoyl-CoA ; Water

Reactions among these elements:
1. Dihydroxyacetone phosphate + NADH => Glycerol 3-phosphate + NAD; catalyst: Glycerol-3-phosphate dehydrogenase [NAD(+)], cytoplasmic (Gpd1)
2. CDP-DG(15:0/15:0) + Glycerol 3-phosphate => PGP(15:0/15:0) + Cytidine monophosphate; catalyst: CDP-diacylglycerol--glycerol-3-phosphate 3-phosphatidyltransferase, mitochondrial

References:
PMID 3027100, PMID 3755721, PMID 3015943, PMID 1721057, PMID 16682971, PMID 16141072